Histidine metabolism in Pseudomonas aeruginosa 39016
Subsystem of AGORA2 Pseudomonas aeruginosa 39016, a genome-scale metabolic model of Pseudomonas aeruginosa 39016, version 2.01. It holds 21 reactions and 46 genes.
Reactions are grouped by the subsystem they have in other AGORA2 strains.

1. ATP phosphoribosyltransferase, EC 2.4.2.17
   ATP + 5-Phospho-alpha-D-ribose 1-diphosphate → Diphosphate + 1-(5-Phosphoribosyl)-ATP  (cytoplasm)
   Genes: 798130.4.3220_1.peg or 798130.4.3859_2.peg

2. phosphoribosyl-ATP pyrophosphatase, EC 3.6.1.31
   H2O + 1-(5-Phosphoribosyl)-ATP → H+ + Diphosphate + 1-(5-Phosphoribosyl)-AMP  (cytoplasm)
   Genes: 798130.4.4015_4.peg

3. phosphoribosyl-AMP cyclohydrolase, EC 3.5.4.19
   H2O + 1-(5-Phosphoribosyl)-AMP → 1-(5-Phosphoribosyl)-5-[(5-phosphoribosylamino)methylideneamino]imidazole-4-carboxamide  (cytoplasm)
   Genes: 798130.4.4014_5.peg

4. 1-(5-phosphoribosyl)-5-[(5-phosphoribosylamino)methylideneamino)imidazole-4-carboxamide isomerase, EC 5.3.1.16
   1-(5-Phosphoribosyl)-5-[(5-phosphoribosylamino)methylideneamino]imidazole-4-carboxamide ⇌ 5-[(5-phospho-1-deoxyribulos-1-ylamino)methylideneamino]-1-(5-phosphoribosyl)imidazole-4-carboxamide  (cytoplasm)
   Genes: 798130.4.4090_6.peg

5. Imidazole-glycerol-3-phosphate synthase, EC 2.4.2.-
   L-glutamine + 5-[(5-phospho-1-deoxyribulos-1-ylamino)methylideneamino]-1-(5-phosphoribosyl)imidazole-4-carboxamide → 5-Amino-1-(5-Phospho-D-ribosyl)imidazole-4-carboxamide + D-erythro-1-(Imidazol-4-yl)glycerol 3-phosphate + L-glutamate + H+  (cytoplasm)
   Genes: 798130.4.4092_7.peg

6. imidazoleglycerol-phosphate dehydratase, EC 4.2.1.19
   D-erythro-1-(Imidazol-4-yl)glycerol 3-phosphate → H2O + 3-(Imidazol-4-yl)-2-oxopropyl phosphate  (cytoplasm)
   Genes: 798130.4.4093_8.peg

7. Histidinol-phosphate aminotransferase (EC 2.6.1.9)
   2-Oxoglutarate + L-Histidinol phosphate ⇌ L-glutamate + 3-(Imidazol-4-yl)-2-oxopropyl phosphate  (cytoplasm)
   Genes: 798130.4.3217_9.peg

8. histidinol-phosphatase, EC 3.1.3.15
   H2O + L-Histidinol phosphate → L-Histidinol + phosphate  (cytoplasm)
   Genes: 798130.4.4601.peg

9. histidinol dehydrogenase, EC 1.1.1.23
   H2O + L-Histidinol + 2 NAD+ → 3 H+ + L-histidine + 2 NADH  (cytoplasm)
   Genes: 798130.4.3218_15.peg

10. Histidase, EC 4.3.1.3
   L-histidine → Ammonium + Urocanate  (cytoplasm)
   Genes: PA39016_RS29360 or PA39016_RS29335 or WP_003095952.1

11. Urocanase, EC 4.2.1.49
   H2O + Urocanate → 4-Imidazolone-5-propanoate  (cytoplasm)
   Genes: PA39016_RS29370 or WP_003095958.1

12. Imidazolonepropionase, EC 3.5.2.7
   4-Imidazolone-5-propanoate + H2O → N-Formimidoyl-L-glutamate + H+  (cytoplasm)
   Genes: PA39016_RS29330 or WP_003095941.1

13. formimidoylglutamase, EC 3.5.3.8
   N-Formimidoyl-L-glutamate + H2O + H+ → Formamide + L-glutamate  (cytoplasm)
   Genes: PA39016_RS18495 or PA39016_RS28070

14. N-Formimino-L-glutamate iminohydrolase, EC 3.5.3.8
   N-Formimidoyl-L-glutamate + H2O + H+ ⇌ N-Formyl-L-glutamate + Ammonium  (cytoplasm)
   Genes: PA39016_RS29400

15. Nforglu[c] amidohydrolase irreversible
   H2O + N-Formyl-L-glutamate → Formate + L-glutamate  (cytoplasm)
   Genes: PA39016_RS29325 or WP_003095940.1

16. N-Formyl-L-aspartate amidohydrolase
   H2O + N-Formyl-L-aspartate ⇌ L-aspartate + Formate  (cytoplasm)
   Genes: PA39016_RS28410

17. Histidine Decarboxylase, EC 4.1.1.22, 4.1.1.28
   H+ + L-histidine → CO2 + Histamine  (cytoplasm)
   Genes: WP_003092487.1 or PA39016_RS21425

18. L-histidinol:NAD+ oxidoreductase
   L-Histidinol + NAD+ ⇌ H+ + L-Histidinal + NADH  (cytoplasm)
   Genes: WP_003094326.1 or PA39016_RS25605 or PA39016_RS25605 or WP_003094326.1

19. L-histidinal:NAD+ oxidoreductase
   H2O + L-Histidinal + NAD+ → 2 H+ + L-histidine + NADH  (cytoplasm)
   Genes: PA39016_RS25605 or WP_003094326.1 or PA39016_RS25605 or WP_003094326.1

20. Imidazole Acetaldeyde Dehydrogenase, EC 1.2.1.3
   H2O + imidazole-4-acetaldehyde + NAD+ → 2 H+ + imidazol-4-ylacetate + NADH  (cytoplasm)
   Genes: WP_003083788.1 or WP_003088965.1 or WP_042114647.1 or WP_003096543.1 or WP_003087455.1 or WP_003095539.1 or PA39016_RS24005 or PA39016_RS01865 or WP_003084042.1 or PA39016_RS15540 or WP_003089420.1 or PA39016_RS00945 or WP_003086325.1 or WP_042115310.1 or PA39016_RS30590 or WP_003088852.1

21. iad[c] amidohydrolase, EC 3.5.1.4
   H2O + Indole-3-acetamide → indole-3-acetate + Ammonium  (cytoplasm)
   Genes: PA39016_RS19630 or PA39016_RS20750 or PA39016_RS21995